Model Exported from COBRA Toolbox (emilpaulitz/PCM): MetaCyc:sucrose biosynthesis II
Organism: Arabidopsis thaliana
7 reactions and 14 genes.

1. alpha-D-Glucose 6-phosphate ketol-isomerase (R02740), EC 5.3.1.9
   alpha-D-Glucose 6-phosphate <-> D-Fructose 6-phosphate  (chloroplast)
   Genes: PGI1 [At4g24620]

2. UDP-glucose:D-fructose-6-phosphate 2-alpha-D-glucosyltransferase (R00766), EC 2.4.1.14
   UDP-Glucose + D-Fructose 6-phosphate -> Uridine diphosphate + H+, proton + Sucrose 6'-phosphate  (chloroplast)
   Genes: Potri.018G124700 or Potri.018G025100 or Potri.006G064300 or Potri.017G057800 or Potri.013G095500 or Potri.001G317600
   Note: Evidence and GPR from Uniprot or BRENDA

3. ATP:D-glucose 6-phosphotransferase (R00299), EC 2.7.1.1, 2.7.1.2
   Adenosine 5-triphosphate + Glucose + H+, proton -> Adenosine 5-diphosphate + D-Glucose 6-phosphate  (chloroplast)

4. alpha-D-glucose 1,6-phosphomutase (R08639), EC 5.4.2.2
   2 H+, proton + Glucose 1-phosphate <-> D-Glucose 6-phosphate  (chloroplast)
   Genes: PGM [At5g51820]

5. UDPG pyrophosphorylase (UGPase_h), EC 2.7.7.9
   Uridine triphosphate + H+, proton + Glucose 1-phosphate <-> Diphosphate, Pyrophosphate + UDP-Glucose  (chloroplast)
   Genes: UGP3 [At3g56040]

6. sucrose-6F-phosphate phosphohydrolase (R00805), EC 3.1.3.24
   H2O, water + Sucrose 6'-phosphate -> Orthophosphate + 2 H+, proton + Sucrose  (chloroplast)
   Genes: Potri.006G199800 or Potri.008G013300 or Potri.016G066100
   Note: Evidence and GPR from Uniprot or BRENDA

7. Phosphoglucomutase (PGM_h), EC 5.4.2.2
   beta-D-glucose 6-phosphate <-> Glucose 1-phosphate  (chloroplast)
   Genes: PGM3 [At1g23190] or PGM2 [At1g70730] or PGM [At5g51820]